Biosynthesis of cofactors - Halomonas qinghailakensis
KEGG pathway hqn01240
Organism: Halomonas qinghailakensis (Prokaryotes > Bacteria > other Gammaproteobacteria > Halomonas)
Derived from the reference map by orthology, which does not show that the pathway is active here.
Only part of this genome's gene assignments is listed here.
Class: Pathway map

Heme biosynthesis, plants and bacteria, glutamate => heme (module M00121, complete in this genome)
1. L-Glutamate => L-Glutamyl-tRNA(Glu). tRNA(Glu) + L-Glutamate + ATP <=> L-Glutamyl-tRNA(Glu) + Diphosphate + AMP (R05578, EC 6.1.1.17). Catalysed by glutamyl-tRNA synthetase: gltX (M0220_02820).
2. L-Glutamyl-tRNA(Glu) => (S)-4-Amino-5-oxopentanoate. L-Glutamyl-tRNA(Glu) + NADPH + H+ <=> (S)-4-Amino-5-oxopentanoate + tRNA(Glu) + NADP+ (R04109, EC 1.2.1.70). Catalysed by glutamyl-tRNA reductase: hemA (M0220_02120).
3. (S)-4-Amino-5-oxopentanoate => 5-Aminolevulinate. 5-Aminolevulinate <=> (S)-4-Amino-5-oxopentanoate (R02272, EC 5.4.3.8). Catalysed by glutamate-1-semialdehyde 2,1-aminomutase: hemL (M0220_07740).
4. 5-Aminolevulinate => Porphobilinogen. 2 5-Aminolevulinate <=> Porphobilinogen + 2 H2O (R00036, EC 4.2.1.24). Catalysed by porphobilinogen synthase: hemB (M0220_04895).
5. Porphobilinogen => Hydroxymethylbilane. 4 Porphobilinogen + H2O <=> Hydroxymethylbilane + 4 Ammonia (R00084, EC 2.5.1.61). Catalysed by hydroxymethylbilane synthase: hemC (M0220_08160).
6. Hydroxymethylbilane => Uroporphyrinogen III. Reaction R03165.
7. Uroporphyrinogen III => Coproporphyrinogen III. Uroporphyrinogen III <=> Coproporphyrinogen III + 4 CO2 (R03197, EC 4.1.1.37). Catalysed by uroporphyrinogen decarboxylase: hemE (M0220_09115).
8. Coproporphyrinogen III => Protoporphyrinogen IX. Coproporphyrinogen III + Oxygen <=> Protoporphyrinogen IX + 2 CO2 + 2 H2O (R03220, EC 1.3.3.3). Catalysed by coproporphyrinogen III oxidase: hemF (M0220_04570). Alternatively: Coproporphyrinogen III + 2 S-Adenosyl-L-methionine <=> Protoporphyrinogen IX + 2 CO2 + 2 L-Methionine + 2 5'-Deoxyadenosine (R06895, EC 1.3.98.3). Catalysed by oxygen-independent coproporphyrinogen III oxidase: hemN (M0220_05785), hemN (M0220_11045).
9. Protoporphyrinogen IX => Protoporphyrin. Reaction R03222 or R09489 or R12605.
10. Protoporphyrin => Heme. Protoporphyrin + Fe2+ <=> Heme + 2 H+ (R00310, EC 4.98.1.1). Catalysed by protoporphyrin/coproporphyrin ferrochelatase: hemH (M0220_12805).

Cobalamin biosynthesis, cobyrinate a,c-diamide => cobalamin (module M00122, complete in this genome)
1. Cob(II)yrinate a,c diamide => Adenosyl cobyrinate a,c diamide. 2 ATP + 2 Cob(II)yrinate a,c diamide + [Reduced NADPH---hemoprotein reductase] <=> 2 Triphosphate + 2 Adenosyl cobyrinate a,c diamide + [Oxidized NADPH---hemoprotein reductase] (R12184, EC 2.5.1.17). Catalysed by cob(I)alamin adenosyltransferase: cobO (M0220_00775), cobO (M0220_14530).
2. Adenosyl cobyrinate a,c diamide => Adenosyl cobyrinate hexaamide. Reaction R05225.
3. Adenosyl cobyrinate hexaamide => Adenosyl cobinamide. ATP + Adenosyl cobyrinate hexaamide + (R)-1-Aminopropan-2-ol <=> ADP + Orthophosphate + Adenosyl cobinamide (R07302, EC 6.3.1.10). Catalysed by adenosylcobinamide-phosphate synthase: cbiB (M0220_00835).
4. Adenosyl cobinamide => Adenosyl cobinamide phosphate. Adenosyl cobinamide + ATP <=> Adenosyl cobinamide phosphate + ADP (R05221, EC 2.7.1.156). Catalysed by adenosylcobinamide kinase / adenosylcobinamide-phosphate guanylyltransferase: M0220_00825. Alternatively: Adenosyl cobinamide + GTP <=> Adenosyl cobinamide phosphate + GDP (R06558, EC 2.7.1.156). Catalysed by adenosylcobinamide kinase / adenosylcobinamide-phosphate guanylyltransferase: M0220_00825.
* Alternative to steps 3-4: Adenosyl cobyrinate hexaamide => Adenosyl cobinamide phosphate. Adenosyl cobyrinate hexaamide + D-1-Aminopropan-2-ol O-phosphate + ATP <=> Adenosyl cobinamide phosphate + ADP + Orthophosphate (R06529, EC 6.3.1.10). Catalysed by adenosylcobinamide-phosphate synthase: cbiB.
5. Adenosyl cobinamide phosphate => Adenosine-GDP-cobinamide. Adenosyl cobinamide phosphate + GTP <=> Adenosine-GDP-cobinamide + Diphosphate (R05222, EC 2.7.7.62). Catalysed by adenosylcobinamide kinase / adenosylcobinamide-phosphate guanylyltransferase: M0220_00825.
6. New starting compound: Dimethylbenzimidazole => N1-(5-Phospho-alpha-D-ribosyl)-5,6-dimethylbenzimidazole. Nicotinate D-ribonucleotide + Dimethylbenzimidazole <=> Nicotinate + N1-(5-Phospho-alpha-D-ribosyl)-5,6-dimethylbenzimidazole + H+ (R04148, EC 2.4.2.21). Catalysed by nicotinate-nucleotide--dimethylbenzimidazole phosphoribosyltransferase: cobT (M0220_00845).
7. N1-(5-Phospho-alpha-D-ribosyl)-5,6-dimethylbenzimidazole => alpha-Ribazole. N1-(5-Phospho-alpha-D-ribosyl)-5,6-dimethylbenzimidazole + H2O <=> alpha-Ribazole + Orthophosphate (R04594, EC 3.1.3.73). Catalysed by alpha-ribazole phosphatase: M0220_08465.
8. Adenosine-GDP-cobinamide + alpha-Ribazole => Cobamide coenzyme. Cobamide coenzyme + GMP <=> Adenosine-GDP-cobinamide + alpha-Ribazole (R05223, EC 2.7.8.26). Catalysed by adenosylcobinamide-GDP ribazoletransferase: cobS (M0220_00820).

Pimeloyl-ACP biosynthesis, BioC-BioH pathway, malonyl-ACP => pimeloyl-ACP (module M00572, complete in this genome)
1. Malonyl-[acyl-carrier protein] => Malonyl-[acp] methyl ester. S-Adenosyl-L-methionine + Malonyl-[acyl-carrier protein] <=> S-Adenosyl-L-homocysteine + Malonyl-[acp] methyl ester (R09543, EC 2.1.1.197). Catalysed by malonyl-CoA O-methyltransferase: bioC (M0220_04650).
2. Malonyl-[acp] methyl ester => 3-Ketoglutaryl-[acp] methyl ester. Malonyl-[acp] methyl ester + Malonyl-[acyl-carrier protein] <=> 3-Ketoglutaryl-[acp] methyl ester + CO2 + Acyl-carrier protein (R10115, EC 2.3.1.179, 2.3.1.41). Catalysed by 3-oxoacyl-[acyl-carrier-protein] synthase I: fabB (M0220_06965); 3-oxoacyl-[acyl-carrier-protein] synthase II: fabF (M0220_15045).
3. 3-Ketoglutaryl-[acp] methyl ester => 3-Hydroxyglutaryl-[acp] methyl ester. 3-Ketoglutaryl-[acp] methyl ester + NADPH + H+ <=> 3-Hydroxyglutaryl-[acp] methyl ester + NADP+ (R10116, EC 1.1.1.100). Catalysed by 3-oxoacyl-[acyl-carrier protein] reductase: fabG (M0220_15035).
4. 3-Hydroxyglutaryl-[acp] methyl ester => Enoylglutaryl-[acp] methyl ester. 3-Hydroxyglutaryl-[acp] methyl ester <=> Enoylglutaryl-[acp] methyl ester + H2O (R10117, EC 4.2.1.59). Catalysed by 3-hydroxyacyl-[acyl-carrier-protein] dehydratase: fabZ (M0220_10620).
5. Enoylglutaryl-[acp] methyl ester => Glutaryl-[acp] methyl ester. Enoylglutaryl-[acp] methyl ester + NADPH + H+ <=> Glutaryl-[acp] methyl ester + NADP+ (R10118, EC 1.3.1.10). Catalysed by enoyl-[acyl-carrier protein] reductase I: fabI (M0220_15740).
6. Glutaryl-[acp] methyl ester => 3-Ketopimeloyl-[acp] methyl ester. Glutaryl-[acp] methyl ester + Malonyl-[acyl-carrier protein] <=> 3-Ketopimeloyl-[acp] methyl ester + CO2 + Acyl-carrier protein (R10119, EC 2.3.1.179, 2.3.1.41). Catalysed by 3-oxoacyl-[acyl-carrier-protein] synthase I: fabB; 3-oxoacyl-[acyl-carrier-protein] synthase II: fabF.
7. 3-Ketopimeloyl-[acp] methyl ester => 3-Hydroxypimeloyl-[acp] methyl ester. 3-Ketopimeloyl-[acp] methyl ester + NADPH + H+ <=> 3-Hydroxypimeloyl-[acp] methyl ester + NADP+ (R10120, EC 1.1.1.100). Catalysed by 3-oxoacyl-[acyl-carrier protein] reductase: fabG.
8. 3-Hydroxypimeloyl-[acp] methyl ester => Enoylpimeloyl-[acp] methyl ester. 3-Hydroxypimeloyl-[acp] methyl ester <=> Enoylpimeloyl-[acp] methyl ester + H2O (R10121, EC 4.2.1.59). Catalysed by 3-hydroxyacyl-[acyl-carrier-protein] dehydratase: fabZ.
9. Enoylpimeloyl-[acp] methyl ester => Pimeloyl-[acyl-carrier protein] methyl ester. Enoylpimeloyl-[acp] methyl ester + NADPH + H+ <=> Pimeloyl-[acyl-carrier protein] methyl ester + NADP+ (R10122, EC 1.3.1.10). Catalysed by enoyl-[acyl-carrier protein] reductase I: fabI.
10. Pimeloyl-[acyl-carrier protein] methyl ester => Pimeloyl-[acyl-carrier protein]. Reaction R09725.

Ubiquinone biosynthesis, prokaryotes, chorismate (+ polyprenyl-PP) => ubiquinol (module M00117, complete in this genome)
1. Chorismate <=> 4-Hydroxybenzoate. Reaction R01302.
2. 4-Hydroxybenzoate + all-trans-Polyprenyl diphosphate => 4-Hydroxy-3-polyprenylbenzoate. all-trans-Polyprenyl diphosphate + 4-Hydroxybenzoate <=> 4-Hydroxy-3-polyprenylbenzoate + Diphosphate (R05000, EC 2.5.1.39). Catalysed by 4-hydroxybenzoate polyprenyltransferase: ubiA (M0220_08040).
3. 4-Hydroxy-3-polyprenylbenzoate => 2-Polyprenylphenol. 2-Polyprenylphenol + CO2 <=> 4-Hydroxy-3-polyprenylbenzoate (R04985, EC 4.1.1.98). Catalysed by 4-hydroxy-3-polyprenylbenzoate decarboxylase: ubiD (M0220_10665).
4. 2-Polyprenylphenol => 2-Polyprenyl-6-hydroxyphenol. Reaction R08768.
5. 2-Polyprenyl-6-hydroxyphenol => 2-Polyprenyl-6-methoxyphenol. 2-Polyprenyl-6-hydroxyphenol + S-Adenosyl-L-methionine <=> 2-Polyprenyl-6-methoxyphenol + S-Adenosyl-L-homocysteine (R08769, EC 2.1.1.222). Catalysed by 2-polyprenyl-6-hydroxyphenyl methylase / 3-demethylubiquinone-9 3-methyltransferase: ubiG (M0220_16375).
6. 2-Polyprenyl-6-methoxyphenol => 2-Methoxy-6-all-trans-polyprenyl-1,4-benzoquinol. 2-Polyprenyl-6-methoxyphenol + Oxygen <=> 2-Methoxy-6-all-trans-polyprenyl-1,4-benzoquinol + H2O (R12658, EC 1.14.13.-). Catalysed by 2-octaprenyl-6-methoxyphenol hydroxylase: ubiH (M0220_07540).
7. 2-Methoxy-6-all-trans-polyprenyl-1,4-benzoquinol => 5-Methoxy-2-methyl-3-(all-trans-polyprenyl)benzene-1,4-diol. S-Adenosyl-L-methionine + 2-Methoxy-6-all-trans-polyprenyl-1,4-benzoquinol <=> S-Adenosyl-L-homocysteine + 5-Methoxy-2-methyl-3-(all-trans-polyprenyl)benzene-1,4-diol (R09737, EC 2.1.1.201). Catalysed by demethylmenaquinone methyltransferase / 2-methoxy-6-polyprenyl-1,4-benzoquinol methylase: ubiE (M0220_04855).
8. 5-Methoxy-2-methyl-3-(all-trans-polyprenyl)benzene-1,4-diol => 3-Demethylubiquinol. Reaction R12067.
9. 3-Demethylubiquinol => Ubiquinol. S-Adenosyl-L-methionine + 3-Demethylubiquinol <=> S-Adenosyl-L-homocysteine + Ubiquinol (R12657, EC 2.1.1.64). Catalysed by 2-polyprenyl-6-hydroxyphenyl methylase / 3-demethylubiquinone-9 3-methyltransferase: ubiG.

Pyridoxal phosphate biosynthesis, erythrose-4P => pyridoxal-P (module M00124, complete in this genome)
1. D-Erythrose 4-phosphate <=> 4-Phospho-D-erythronate. Reaction R01825.
2. 4-Phospho-D-erythronate <=> 2-Oxo-3-hydroxy-4-phosphobutanoate. 4-Phospho-D-erythronate + NAD+ <=> 2-Oxo-3-hydroxy-4-phosphobutanoate + NADH + H+ (R04210, EC 1.1.1.290). Catalysed by erythronate-4-phosphate dehydrogenase: pdxB (M0220_02470).
3. 2-Oxo-3-hydroxy-4-phosphobutanoate <=> O-Phospho-4-hydroxy-L-threonine. O-Phospho-4-hydroxy-L-threonine + 2-Oxoglutarate <=> 2-Oxo-3-hydroxy-4-phosphobutanoate + L-Glutamate (R05085, EC 2.6.1.52). Catalysed by phosphoserine aminotransferase: serC (M0220_15995).
4. O-Phospho-4-hydroxy-L-threonine => 2-Amino-3-oxo-4-phosphonooxybutyrate. O-Phospho-4-hydroxy-L-threonine + NAD+ <=> 2-Amino-3-oxo-4-phosphonooxybutyrate + NADH + H+ (R05681, EC 1.1.1.262). Catalysed by 4-hydroxythreonine-4-phosphate dehydrogenase: pdxA (M0220_11650).
5. 2-Amino-3-oxo-4-phosphonooxybutyrate => 3-Amino-2-oxopropyl phosphate. 2-Amino-3-oxo-4-phosphonooxybutyrate <=> 3-Amino-2-oxopropyl phosphate + CO2 (R07406, EC 1.1.1.262). Catalysed by 4-hydroxythreonine-4-phosphate dehydrogenase: pdxA.
6. 3-Amino-2-oxopropyl phosphate => Pyridoxine phosphate. 3-Amino-2-oxopropyl phosphate + 1-Deoxy-D-xylulose 5-phosphate <=> Pyridoxine phosphate + Orthophosphate + 2 H2O (R05838, EC 2.6.99.2). Catalysed by pyridoxine 5-phosphate synthase: pdxJ (M0220_15235).
7. Pyridoxine phosphate => Pyridoxal phosphate. Pyridoxine phosphate + Oxygen <=> Hydrogen peroxide + Pyridoxal phosphate (R00278, EC 1.4.3.5). Catalysed by pyridoxamine 5'-phosphate oxidase: pdxH (M0220_16535).

Riboflavin biosynthesis, plants and bacteria, GTP => riboflavin/FMN/FAD (module M00125, complete in this genome)
1. GTP => 2,5-Diamino-6-(5-phospho-D-ribosylamino)pyrimidin-4(3H)-one. GTP + 4 H2O <=> Formate + 2,5-Diamino-6-(5-phospho-D-ribosylamino)pyrimidin-4(3H)-one + 2 Orthophosphate (R00425, EC 3.5.4.25). Catalysed by GTP cyclohydrolase II: ribA (M0220_03120), ribA (M0220_09120); 3,4-dihydroxy 2-butanone 4-phosphate synthase / GTP cyclohydrolase II: ribBA (M0220_13155).
2. 2,5-Diamino-6-(5-phospho-D-ribosylamino)pyrimidin-4(3H)-one => 5-Amino-6-(5'-phosphoribosylamino)uracil. 2,5-Diamino-6-(5-phospho-D-ribosylamino)pyrimidin-4(3H)-one + H2O <=> 5-Amino-6-(5'-phosphoribosylamino)uracil + Ammonia (R03459, EC 3.5.4.26). Catalysed by diaminohydroxyphosphoribosylaminopyrimidine deaminase / 5-amino-6-(5-phosphoribosylamino)uracil reductase: ribD (M0220_13150).
3. 5-Amino-6-(5'-phosphoribosylamino)uracil => 5-Amino-6-(5'-phospho-D-ribitylamino)uracil. 5-Amino-6-(5'-phospho-D-ribitylamino)uracil + NADP+ <=> 5-Amino-6-(5'-phosphoribosylamino)uracil + NADPH + H+ (R03458, EC 1.1.1.193). Catalysed by diaminohydroxyphosphoribosylaminopyrimidine deaminase / 5-amino-6-(5-phosphoribosylamino)uracil reductase: ribD.
4. 5-Amino-6-(5'-phospho-D-ribitylamino)uracil => 5-Amino-6-(1-D-ribitylamino)uracil. Reaction R07280.
5. New starting compound: D-Ribulose 5-phosphate => L-3,4-Dihydroxybutan-2-one 4-phosphate. D-Ribulose 5-phosphate <=> L-3,4-Dihydroxybutan-2-one 4-phosphate + Formate (R07281, EC 4.1.99.12). Catalysed by 3,4-dihydroxy 2-butanone 4-phosphate synthase / GTP cyclohydrolase II: ribBA.
6. 5-Amino-6-(1-D-ribitylamino)uracil + L-3,4-Dihydroxybutan-2-one 4-phosphate => 6,7-Dimethyl-8-(D-ribityl)lumazine. 5-Amino-6-(1-D-ribitylamino)uracil + L-3,4-Dihydroxybutan-2-one 4-phosphate <=> 6,7-Dimethyl-8-(D-ribityl)lumazine + 2 H2O + Orthophosphate (R04457, EC 2.5.1.78). Catalysed by 6,7-dimethyl-8-ribityllumazine synthase: ribE (M0220_13160).
7. 6,7-Dimethyl-8-(D-ribityl)lumazine => Riboflavin. Reaction R00066.
8. Riboflavin => FMN. Reaction R00549.
9. FMN => FAD. Reaction R00161.

Biotin biosynthesis, pimeloyl-ACP/CoA => biotin (module M00123, complete in this genome)
1. Pimeloyl-[acyl-carrier protein] => 8-Amino-7-oxononanoate. Pimeloyl-[acyl-carrier protein] + L-Alanine <=> 8-Amino-7-oxononanoate + Acyl-carrier protein + CO2 (R10124, EC 2.3.1.47). Catalysed by 8-amino-7-oxononanoate synthase: bioF (M0220_04640).
2. New starting compound: Pimeloyl-CoA => 8-Amino-7-oxononanoate. Pimeloyl-CoA + L-Alanine <=> 8-Amino-7-oxononanoate + CoA + CO2 (R03210, EC 2.3.1.47). Catalysed by 8-amino-7-oxononanoate synthase: bioF.
3. 8-Amino-7-oxononanoate => 7,8-Diaminononanoate. S-Adenosyl-L-methionine + 8-Amino-7-oxononanoate <=> S-Adenosyl-4-methylthio-2-oxobutanoate + 7,8-Diaminononanoate (R03231, EC 2.6.1.62). Catalysed by adenosylmethionine---8-amino-7-oxononanoate aminotransferase: bioA (M0220_04660).
4. 7,8-Diaminononanoate => Dethiobiotin. ATP + 7,8-Diaminononanoate + CO2 <=> ADP + Orthophosphate + Dethiobiotin (R03182, EC 6.3.3.3). Catalysed by dethiobiotin synthetase: bioD (M0220_04655).
5. Dethiobiotin => Biotin. Dethiobiotin + Sulfur donor + 2 S-Adenosyl-L-methionine + 2 e- + 2 H+ <=> Biotin + 2 L-Methionine + 2 5'-Deoxyadenosine (R01078, EC 2.8.1.6). Catalysed by biotin synthase: bioB (M0220_04635).

Lipoic acid biosynthesis, plants and bacteria, octanoyl-ACP => dihydrolipoyl-E2/H (module M00881, complete in this genome)
1. Octanoyl-[acp] => [Lipoyl-carrier protein E2]-N6-octanoyl-L-lysine. Octanoyl-[acp] + Lipoyl-carrier protein E2 <=> [Lipoyl-carrier protein E2]-N6-octanoyl-L-lysine + Acyl-carrier protein (R12427, EC 2.3.1.181). Catalysed by lipoyl(octanoyl) transferase: lipB (M0220_00475).
2. [Lipoyl-carrier protein E2]-N6-octanoyl-L-lysine => Enzyme N6-(dihydrolipoyl)lysine. [Lipoyl-carrier protein E2]-N6-octanoyl-L-lysine + [Fe-S] cluster scaffold protein carrying a [4Fe-4S]2+ cluster + 2 S-Adenosyl-L-methionine + 2 Reduced [2Fe-2S] ferredoxin + 8 H+ <=> Enzyme N6-(dihydrolipoyl)lysine + [Fe-S] cluster scaffold protein + 2 Hydrogen sulfide + 4 Fe2+ + 2 L-Methionine + 2 5'-Deoxyadenosine + 2 Oxidized [2Fe-2S] ferredoxin (R12423, EC 2.8.1.8). Catalysed by lipoyl synthase: lipA (M0220_00470).
3. From the substrate of step 1: Octanoyl-[acp] => [Glycine cleavage system H]-N6-octanoyl-L-lysine. Octanoyl-[acp] + Glycine cleavage system H <=> [Glycine cleavage system H]-N6-octanoyl-L-lysine + Acyl-carrier protein (R12428, EC 2.3.1.181). Catalysed by lipoyl(octanoyl) transferase: lipB.
4. [Glycine cleavage system H]-N6-octanoyl-L-lysine => Dihydrolipoylprotein. [Glycine cleavage system H]-N6-octanoyl-L-lysine + [Fe-S] cluster scaffold protein carrying a [4Fe-4S]2+ cluster + 2 S-Adenosyl-L-methionine + 2 Reduced [2Fe-2S] ferredoxin + 8 H+ <=> Dihydrolipoylprotein + [Fe-S] cluster scaffold protein + 2 Hydrogen sulfide + 4 Fe2+ + 2 L-Methionine + 2 5'-Deoxyadenosine + 2 Oxidized [2Fe-2S] ferredoxin (R12424, EC 2.8.1.8). Catalysed by lipoyl synthase: lipA.

Adenine ribonucleotide biosynthesis, IMP => ADP,ATP (module M00049, complete in this genome)
1. IMP => N6-(1,2-Dicarboxyethyl)-AMP. Reaction R01135.
2. N6-(1,2-Dicarboxyethyl)-AMP => AMP. N6-(1,2-Dicarboxyethyl)-AMP <=> Fumarate + AMP (R01083, EC 4.3.2.2). Catalysed by adenylosuccinate lyase: purB (M0220_02590).
3. AMP => ADP. ATP + AMP <=> 2 ADP (R00127, EC 2.7.4.3). Catalysed by adenylate kinase: adk (M0220_10965).
4. ADP => ATP. ATP + NDP <=> ADP + Nucleoside triphosphate (R00331, EC 2.7.4.6). Catalysed by nucleoside-diphosphate kinase: ndk (M0220_04500).

Pantothenate biosynthesis, valine/L-aspartate => pantothenate (module M00119, complete in this genome)
1. L-Valine <=> 3-Methyl-2-oxobutanoic acid. Reaction R01214.
2. 3-Methyl-2-oxobutanoic acid => 2-Dehydropantoate. 5,10-Methylenetetrahydrofolate + 3-Methyl-2-oxobutanoic acid + H2O <=> Tetrahydrofolate + 2-Dehydropantoate (R01226, EC 2.1.2.11). Catalysed by 3-methyl-2-oxobutanoate hydroxymethyltransferase: panB (M0220_06075).
3. 2-Dehydropantoate => (R)-Pantoate. Reaction R02472.
4. New starting compound: L-Aspartate => beta-Alanine. L-Aspartate <=> beta-Alanine + CO2 (R00489, EC 4.1.1.11). Catalysed by aspartate 1-decarboxylase: M0220_06085.
5. (R)-Pantoate + beta-Alanine => Pantothenate. ATP + (R)-Pantoate + beta-Alanine <=> AMP + Diphosphate + Pantothenate (R02473, EC 6.3.2.1). Catalysed by pantoate--beta-alanine ligase: panC (M0220_06080).

Glutathione biosynthesis, glutamate => glutathione (module M00118, complete in this genome)
1. L-Glutamate => gamma-L-Glutamyl-L-cysteine. ATP + L-Glutamate + L-Cysteine <=> ADP + Orthophosphate + gamma-L-Glutamyl-L-cysteine (R00894, EC 6.3.2.2). Catalysed by glutamate---cysteine ligase: gshA (M0220_13240).
2. gamma-L-Glutamyl-L-cysteine => Glutathione. ATP + gamma-L-Glutamyl-L-cysteine + Glycine <=> ADP + Orthophosphate + Glutathione (R00497, EC 6.3.2.3). Catalysed by glutathione synthase: gshB (M0220_07495).

NAD biosynthesis, aspartate => quinolinate => NAD (module M00115, partly present)
1. L-Aspartate => Iminoaspartate. L-Aspartate + Oxygen <=> Iminoaspartate + Hydrogen peroxide (R00481, EC 1.4.3.16). Catalysed by L-aspartate oxidase: nadB (M0220_01805).
2. Iminoaspartate => Quinolinate. Quinolinate + 2 H2O + Orthophosphate <=> Iminoaspartate + Glycerone phosphate (R04292, EC 2.5.1.72). Catalysed by quinolinate synthase: nadA (M0220_10840).
3. Quinolinate => Nicotinate D-ribonucleotide. Nicotinate D-ribonucleotide + Diphosphate + CO2 <=> Quinolinate + 5-Phospho-alpha-D-ribose 1-diphosphate (R03348, EC 2.4.2.19). Catalysed by nicotinate-nucleotide pyrophosphorylase (carboxylating): nadC (M0220_10945).
4. Nicotinate D-ribonucleotide => Deamino-NAD+. ATP + Nicotinate D-ribonucleotide <=> Diphosphate + Deamino-NAD+ (R03005, EC 2.7.7.18). Catalysed by nicotinate-nucleotide adenylyltransferase: nadD (M0220_00520).
5. Deamino-NAD+ => NAD+. Reaction R00189 or R00257.

Molybdenum cofactor biosynthesis, GTP => molybdenum cofactor (module M00880, partly present)
1. GTP => (8S)-3',8-Cyclo-7,8-dihydroguanosine 5'-triphosphate. GTP + S-Adenosyl-L-methionine + Reduced acceptor <=> (8S)-3',8-Cyclo-7,8-dihydroguanosine 5'-triphosphate + 5'-Deoxyadenosine + L-Methionine + Acceptor (R09394, EC 4.1.99.22). Catalysed by GTP 3',8-cyclase: moaA (M0220_05740), moaA (M0220_08545).
2. (8S)-3',8-Cyclo-7,8-dihydroguanosine 5'-triphosphate => Precursor Z. (8S)-3',8-Cyclo-7,8-dihydroguanosine 5'-triphosphate + H2O <=> Precursor Z + Diphosphate (R11372, EC 4.6.1.17). Catalysed by cyclic pyranopterin monophosphate synthase: moaC (M0220_00015).
3. Precursor Z => Molybdopterin. Precursor Z + 2 Thiocarboxy-[sulfur-carrier protein] <=> Molybdopterin + 2 Sulfur-carrier protein (R09395, EC 2.8.1.12). Catalysed by molybdopterin synthase catalytic subunit: moaE (M0220_00010).
4. Molybdopterin => Adenylated molybdopterin. ATP + Molybdopterin <=> Diphosphate + Adenylated molybdopterin (R09726, EC 2.7.7.75). Catalysed by molybdopterin adenylyltransferase: moaB (M0220_05755), moaB (M0220_08610).
5. Adenylated molybdopterin => Molybdoenzyme molybdenum cofactor. Reaction R09735.

Pyrimidine ribonucleotide biosynthesis, UMP => UDP/UTP,CDP/CTP (module M00052, partly present)
1. UMP <=> UDP. ATP + UMP <=> ADP + UDP (R00158, EC 2.7.4.22). Catalysed by uridylate kinase: pyrH (M0220_10575).
2. UDP <=> UTP. ATP + UDP <=> ADP + UTP (R00156, EC 2.7.4.6). Catalysed by nucleoside-diphosphate kinase: ndk.
3. UTP => CTP. Reaction R00571 or R00573.
4. CTP <=> CDP. ATP + CDP <=> ADP + CTP (R00570, EC 2.7.4.6). Catalysed by nucleoside-diphosphate kinase: ndk.

Thiamine biosynthesis, archaea, AIR (+ NAD+) => TMP/TPP (module M00896, partly present)
1. Glycine + NAD+ => ADP-5-ethyl-4-methylthiazole-2-carboxylate. Reaction R12026.
2. ADP-5-ethyl-4-methylthiazole-2-carboxylate => 2-(2-Carboxy-4-methylthiazol-5-yl)ethyl phosphate. Reaction R10711.
3. New starting compound: Aminoimidazole ribotide => 4-Amino-2-methyl-5-(phosphooxymethyl)pyrimidine. Aminoimidazole ribotide + S-Adenosyl-L-methionine <=> 4-Amino-2-methyl-5-(phosphooxymethyl)pyrimidine + 5'-Deoxyadenosine + L-Methionine + Formate + CO (R03472, EC 4.1.99.17). Catalysed by phosphomethylpyrimidine synthase: thiC (M0220_03215).
4. 4-Amino-2-methyl-5-(phosphooxymethyl)pyrimidine => 4-Amino-5-hydroxymethyl-2-methylpyrimidine diphosphate. Reaction R04509.
5. 4-Amino-5-hydroxymethyl-2-methylpyrimidine diphosphate + 2-(2-Carboxy-4-methylthiazol-5-yl)ethyl phosphate => Thiamin monophosphate. 4-Amino-5-hydroxymethyl-2-methylpyrimidine diphosphate + 2-(2-Carboxy-4-methylthiazol-5-yl)ethyl phosphate <=> Thiamin monophosphate + Diphosphate + CO2 (R10712, EC 2.5.1.3). Catalysed by thiamine-phosphate pyrophosphorylase: thiE (M0220_06605).
6. Thiamin monophosphate => Thiamin diphosphate. ATP + Thiamin monophosphate <=> ADP + Thiamin diphosphate (R00617, EC 2.7.4.16). Catalysed by thiamine-monophosphate kinase: thiL (M0220_13170).

Further reactions
* Uroporphyrinogen III => Precorrin 2. 2 S-Adenosyl-L-methionine + Uroporphyrinogen III <=> 2 S-Adenosyl-L-homocysteine + Precorrin 2 (R03194, EC 2.1.1.107). Catalysed by uroporphyrin-III C-methyltransferase: cobA (M0220_00140), cobA (M0220_03540).
* Demethylmenaquinol => Menaquinol. Demethylmenaquinol + S-Adenosyl-L-methionine <=> Menaquinol + S-Adenosyl-L-homocysteine (R09736, EC 2.1.1.163). Catalysed by demethylmenaquinone methyltransferase / 2-methoxy-6-polyprenyl-1,4-benzoquinol methylase: ubiE.
* Coproporphyrin III => Fe-coproporphyrin III. Fe-coproporphyrin III + 2 H+ <=> Coproporphyrin III + Fe2+ (R11329, EC 4.99.1.9). Catalysed by protoporphyrin/coproporphyrin ferrochelatase: hemH.
* Glycine => Iminoglycine. Glycine + Oxygen <=> Iminoglycine + Hydrogen peroxide (R07463, EC 1.4.3.19). Catalysed by glycine oxidase: thiO (M0220_05390).
* 7,8-Dihydroneopterin => 6-(Hydroxymethyl)-7,8-dihydropterin. 7,8-Dihydroneopterin <=> Glycolaldehyde + 6-(Hydroxymethyl)-7,8-dihydropterin (R03504, EC 4.1.2.25). Catalysed by 7,8-dihydroneopterin aldolase/epimerase/oxygenase: folB (M0220_11680).
* 6-(Hydroxymethyl)-7,8-dihydropterin => Dihydropteroate. 6-(Hydroxymethyl)-7,8-dihydropterin + 4-Aminobenzoate <=> Dihydropteroate + H2O (R03066, EC 2.5.1.15). Catalysed by dihydropteroate synthase: folP (M0220_06160).
* 6-Hydroxymethyl-7,8-dihydropterin diphosphate => Dihydropteroate. 6-Hydroxymethyl-7,8-dihydropterin diphosphate + 4-Aminobenzoate <=> Diphosphate + Dihydropteroate (R03067, EC 2.5.1.15). Catalysed by dihydropteroate synthase: folP.
* Dihydropteroate => Dihydrofolate. ATP + Dihydropteroate + L-Glutamate <=> ADP + Orthophosphate + Dihydrofolate (R02237, EC 6.3.2.12, 6.3.2.17). Catalysed by dihydrofolate synthase / folylpolyglutamate synthase: folC (M0220_00200).
* Pantetheine 4'-phosphate => Dephospho-CoA. ATP + Pantetheine 4'-phosphate <=> Diphosphate + Dephospho-CoA (R03035, EC 2.7.7.3). Catalysed by pantetheine-phosphate adenylyltransferase: coaD (M0220_04985).
* L-Glutamine => Carbamoyl phosphate. 2 ATP + L-Glutamine + HCO3- + H2O <=> 2 ADP + Orthophosphate + L-Glutamate + Carbamoyl phosphate (R00575, EC 6.3.5.5). Catalysed by carbamoyl-phosphate synthase large subunit: carB (M0220_06185); carbamoyl-phosphate synthase small subunit: carA (M0220_06190).
* Carbamoyl phosphate => N-Carbamoyl-L-aspartate. Carbamoyl phosphate + L-Aspartate <=> Orthophosphate + N-Carbamoyl-L-aspartate (R01397, EC 2.1.3.2). Catalysed by aspartate carbamoyltransferase catalytic subunit: pyrB (M0220_07480).
* N-Carbamoyl-L-aspartate => (S)-Dihydroorotate. (S)-Dihydroorotate + H2O <=> N-Carbamoyl-L-aspartate (R01993, EC 3.5.2.3). Catalysed by dihydroorotase: pyrC (M0220_16190).
* Orotate + 5-Phospho-alpha-D-ribose 1-diphosphate => Orotidine 5'-phosphate. Orotidine 5'-phosphate + Diphosphate <=> Orotate + 5-Phospho-alpha-D-ribose 1-diphosphate (R01870, EC 2.4.2.10). Catalysed by orotate phosphoribosyltransferase: pyrE (M0220_07920).
* Orotidine 5'-phosphate => UMP. Orotidine 5'-phosphate <=> UMP + CO2 (R00965, EC 4.1.1.23). Catalysed by orotidine-5'-phosphate decarboxylase: pyrF (M0220_01835).
* Dephospho-CoA => CoA. ATP + Dephospho-CoA <=> ADP + CoA (R00130, EC 2.7.1.24). Catalysed by dephospho-CoA kinase: coaE (M0220_16040).
* 8-Amino-7-(carboxyamino)nonanoate => Dethiobiotin. 8-Amino-7-(carboxyamino)nonanoate + ATP <=> Dethiobiotin + ADP + Orthophosphate (R12934, EC 6.3.3.3). Catalysed by dethiobiotin synthetase: bioD.
* 5,10-Methylenetetrahydrofolate <=> 5,10-Methenyltetrahydrofolate. 5,10-Methylenetetrahydrofolate + NADP+ <=> 5,10-Methenyltetrahydrofolate + NADPH (R01220, EC 1.5.1.5). Catalysed by methylenetetrahydrofolate dehydrogenase (NADP+) / methenyltetrahydrofolate cyclohydrolase: folD (M0220_16200).
* 5,10-Methenyltetrahydrofolate <=> 10-Formyltetrahydrofolate. 5,10-Methenyltetrahydrofolate + H2O <=> 10-Formyltetrahydrofolate + H+ (R01655, EC 3.5.4.9). Catalysed by methylenetetrahydrofolate dehydrogenase (NADP+) / methenyltetrahydrofolate cyclohydrolase: folD.
* Chorismate => 4-Amino-4-deoxychorismate. Chorismate + L-Glutamine <=> 4-Amino-4-deoxychorismate + L-Glutamate (R01716, EC 2.6.1.85). Catalysed by para-aminobenzoate synthetase component I: pabB (M0220_01870).
* 4-Amino-4-deoxychorismate => 4-Aminobenzoate. 4-Amino-4-deoxychorismate <=> 4-Aminobenzoate + Pyruvate (R05553, EC 4.1.3.38). Catalysed by 4-amino-4-deoxychorismate lyase: pabC (M0220_15050).
* Phylloquinone => Phylloquinol. Phylloquinone + NADH + H+ <=> Phylloquinol + NAD+ (R03816, EC 1.6.5.2). Catalysed by NAD(P)H dehydrogenase (quinone): wrbA (M0220_12650), wrbA (M0220_16520).
* Heme => Heme O. Heme + H2O + trans,trans-Farnesyl diphosphate <=> Heme O + Diphosphate (R07411, EC 2.5.1.141). Catalysed by heme o synthase: cyoE (M0220_03275).
* GTP => 7,8-Dihydroneopterin 3'-triphosphate. GTP + H2O <=> 7,8-Dihydroneopterin 3'-triphosphate + Formate (R00424, EC 3.5.4.16). Catalysed by GTP cyclohydrolase IA: folE (M0220_15815); GTP cyclohydrolase IB: folE2 (M0220_11465).
* 4-Methyl-5-(2-phosphooxyethyl)thiazole + 4-Amino-5-hydroxymethyl-2-methylpyrimidine diphosphate => Thiamin monophosphate. 4-Amino-5-hydroxymethyl-2-methylpyrimidine diphosphate + 4-Methyl-5-(2-phosphooxyethyl)thiazole <=> Diphosphate + Thiamin monophosphate (R03223, EC 2.5.1.3). Catalysed by thiamine-phosphate pyrophosphorylase: thiE.
* Menaquinone => Menaquinol. Menaquinone + H+ + NADH <=> Menaquinol + NAD+ (R02964, EC 1.6.5.2). Catalysed by NAD(P)H dehydrogenase (quinone): wrbA.
* Tetrahydrofolate <=> THF-L-glutamate. ATP + Tetrahydrofolate + L-Glutamate <=> ADP + Orthophosphate + THF-L-glutamate (R00942, EC 6.3.2.17). Catalysed by dihydrofolate synthase / folylpolyglutamate synthase: folC.
* Thiamine => 5-(2-Hydroxyethyl)-4-methylthiazole + 4-Amino-5-hydroxymethyl-2-methylpyrimidine. Thiamine + H2O <=> 4-Amino-5-hydroxymethyl-2-methylpyrimidine + 5-(2-Hydroxyethyl)-4-methylthiazole + H+ (R02133, EC 3.5.99.2). Catalysed by thiaminase (transcriptional activator TenA): tenA (M0220_03210).
* 5-(2-Hydroxyethyl)-4-methylthiazole => 4-Methyl-5-(2-phosphooxyethyl)thiazole. ATP + 5-(2-Hydroxyethyl)-4-methylthiazole <=> ADP + 4-Methyl-5-(2-phosphooxyethyl)thiazole (R04448, EC 2.7.1.50). Catalysed by hydroxyethylthiazole kinase: thiM (M0220_06600).
* Enzyme N6-(dihydrolipoyl)lysine <=> Enzyme N6-(lipoyl)lysine. Enzyme N6-(dihydrolipoyl)lysine + NAD+ <=> Enzyme N6-(lipoyl)lysine + NADH + H+ (R07618, EC 1.8.1.4). Catalysed by dihydrolipoyl dehydrogenase: lpdA (M0220_02765).
* L-Methionine => S-Adenosyl-L-methionine. Orthophosphate + Diphosphate + S-Adenosyl-L-methionine <=> ATP + L-Methionine + H2O (R00177, EC 2.5.1.6). Catalysed by S-adenosylmethionine synthetase: metK (M0220_07395).
* Cob(I)alamin => Cobamide coenzyme. ATP + Cob(I)alamin <=> Triphosphate + Cobamide coenzyme (R01492, EC 2.5.1.17). Catalysed by cob(I)alamin adenosyltransferase: cobO.
* Reduced FMN => Dimethylbenzimidazole. Reduced FMN + Oxygen <=> Dimethylbenzimidazole + D-Erythrose 4-phosphate + H2O (R09083, EC 1.13.11.79). Catalysed by 5,6-dimethylbenzimidazole synthase: bluB (M0220_12250).
* THF-polyglutamate <=> THF-polyglutamate. ATP + THF-polyglutamate(n) + L-Glutamate <=> ADP + Orthophosphate + THF-polyglutamate(n+1) (R04241, EC 6.3.2.17). Catalysed by dihydrofolate synthase / folylpolyglutamate synthase: folC.

Other genes on the map
* folK (M0220_06070): 2-amino-4-hydroxy-6-hydroxymethyldihydropteridine diphosphokinase [K00950; EC 2.7.6.3]
* folK (M0220_09195): 2-amino-4-hydroxy-6-hydroxymethyldihydropteridine diphosphokinase [K00950; EC 2.7.6.3]
* folK (M0220_11675): 2-amino-4-hydroxy-6-hydroxymethyldihydropteridine diphosphokinase [K00950; EC 2.7.6.3]

Modules complete in this genome
* Riboflavin biosynthesis, plants and bacteria, GTP => riboflavin/FMN/FAD (M00125)
* Adenine ribonucleotide biosynthesis, IMP => ADP,ATP (M00049)
* Ubiquinone biosynthesis, prokaryotes, chorismate (+ polyprenyl-PP) => ubiquinol (M00117)
* Glutathione biosynthesis, glutamate => glutathione (M00118)
* Pantothenate biosynthesis, valine/L-aspartate => pantothenate (M00119)
* Coenzyme A biosynthesis, pantothenate => CoA (M00120)
* Heme biosynthesis, plants and bacteria, glutamate => heme (M00121)
* Cobalamin biosynthesis, cobyrinate a,c-diamide => cobalamin (M00122)
* Biotin biosynthesis, pimeloyl-ACP/CoA => biotin (M00123)
* Pyridoxal phosphate biosynthesis, erythrose-4P => pyridoxal-P (M00124)
* Pimeloyl-ACP biosynthesis, BioC-BioH pathway, malonyl-ACP => pimeloyl-ACP (M00572)
* Lipoic acid biosynthesis, plants and bacteria, octanoyl-ACP => dihydrolipoyl-E2/H (M00881)
